One subsystem of Path2Models BMID000000140878, a genome-scale metabolic model of Eggerthella lenta (strain ATCC 25559 / DSM 2243 / JCM 9979 / NCTC 11813 / VPI 0255): 1 reaction.
The model assigns no subsystems; reactions are grouped by the KEGG pathway of their KEGG reaction, so a group may be only a fragment of its pathway. Arrows are two-way because the pipeline did not curate directions.

- H(+) + NADH(2-) + 3-oxoadipyl-CoA(5-) ⇌ 3-hydroxyadipyl-CoA + NAD(+) in the intracellular. (S)-3-hydroxyacyl-CoA:NAD+ oxidoreductase (EC 1.1.1.157, 1.1.1.35), no gene assigned.

Subsystem: Caprolactam degradation